KBase model GCF_000163895.2: Transport, Inner Membrane
Organism: Filifactor alocis ATCC 35896
9 reactions and 14 genes.
The model file names no subsystems; reactions are grouped by the subsystem or pathway that their identifiers have in BiGG, VMH, KEGG or MetaCyc, so a group may be only a fragment of its pathway.

reaction | equation | compartment | EC | gene rule | PMID
Na+/glutamate symport | L-Glutamate [extracellular space] + Na+ [extracellular space] <-> L-Glutamate [cytosol] + Na+ [cytosol] | several | - | gltS | -
nonpolar-amino-acid-transporting ATPase | H2O [cytosol] + ATP [cytosol] + L-Methionine [extracellular space] -> ADP [cytosol] + Phosphate [cytosol] + L-Methionine [cytosol] + H+ [cytosol] | several | 3.6.3.22 | HMPREF0389_RS04395 and HMPREF0389_RS01450 | -
ATP phosphohydrolase (taurine-importing) | H2O [cytosol] + ATP [cytosol] + Taurine [extracellular space] -> ADP [cytosol] + Phosphate [cytosol] + H+ [cytosol] + Taurine [cytosol] | several | 3.6.3.36, 3.A.1.17.- | HMPREF0389_RS08270 | -
spermidine transport via ABC system | H2O [cytosol] + ATP [cytosol] + Spermidine [extracellular space] -> ADP [cytosol] + Phosphate [cytosol] + H+ [cytosol] + Spermidine [cytosol] | several | 3.6.3.31 | HMPREF0389_RS05920 and HMPREF0389_RS05925 and potA and HMPREF0389_RS05915 | -
D-methionine transport via ABC system | H2O [cytosol] + ATP [cytosol] + D-Methionine [extracellular space] -> ADP [cytosol] + Phosphate [cytosol] + H+ [cytosol] + D-Methionine [cytosol] | several | 7.4.2.j | HMPREF0389_RS04395 and HMPREF0389_RS01450 | -
putrescine transport via ABC system | H2O [cytosol] + ATP [cytosol] + Putrescine [extracellular space] -> ADP [cytosol] + Phosphate [cytosol] + H+ [cytosol] + Putrescine [cytosol] | several | 3.6.3.31 | HMPREF0389_RS05920 and HMPREF0389_RS05925 and potA and HMPREF0389_RS05915 | -
formate transport in via proton symport | Formate [extracellular space] + H+ [extracellular space] <-> Formate [cytosol] + H+ [cytosol] | several | - | HMPREF0389_RS07145 | -
monosaccharide-transporting ATPase | H2O [cytosol] + ATP [cytosol] + D-Ribose [extracellular space] -> ADP [cytosol] + Phosphate [cytosol] + H+ [cytosol] + D-Ribose [cytosol] | several | 3.6.3.17 | HMPREF0389_RS01695 and rbsB and HMPREF0389_RS07350 and rbsD and HMPREF0389_RS01690 | -
D-glucose transport via PEP:Pyr PTS | D-Glucose [extracellular space] + Phosphoenolpyruvate [cytosol] -> Pyruvate [cytosol] + D-glucose-6-phosphate [cytosol] | several | - | - | -

Genes: gltS, HMPREF0389_RS04395, HMPREF0389_RS01450, HMPREF0389_RS08270, HMPREF0389_RS05920, HMPREF0389_RS05925, potA, HMPREF0389_RS05915, HMPREF0389_RS07145, HMPREF0389_RS01695, rbsB, HMPREF0389_RS07350, rbsD, HMPREF0389_RS01690